One subsystem of AGORA2 Escherichia coli KTE54, a genome-scale metabolic model of Escherichia coli KTE54, version 2.01: 86 reactions and 73 genes.

- 2,3-cyclic UMP(1-) + H2O → 3-UMP(2-) + H+ in the cytosol. 2,3-Cyclic UMP 3-nucleotidohydrolase (EC 3.1.4.16), encoded by A1SG_RS16480. MetaNetX MNXR34.
- 2,3-Cyclic CMP + H2O → 3-cmp + H+ in the cytosol. 2,3-Cyclic CMP 3-nucleotidohydrolase (EC 3.1.4.16), encoded by A1SG_RS16480. MetaNetX MNXR35.
- 2,3-Cyclic AMP + H2O → 3-AMP(2-) + H+ in the cytosol. 2,3-Cyclic AMP 3-nucleotidohydrolase (EC 3.1.4.16), encoded by A1SG_RS16480. MetaNetX MNXR36.
- 2,3-Cyclic GMP + H2O → 3-GMP + H+ in the cytosol. 2,3-Cyclic GMP 3-nucleotidohydrolase (EC 3.1.4.16), encoded by A1SG_RS16480. MetaNetX MNXR37.
- AMP + ATP ⇌ 2 ADP in the cytosol. Adenylate Kinase (EC 2.7.4.3), encoded by 1182661.3.1764_17.peg. Rhea 12976; KEGG R00127; MetaNetX MNXR95450.
- AMP + GTP ⇌ ADP + GDP in the cytosol. Adentylate Kinase (GTP) (EC 2.7.4.10, 2.7.4.4), encoded by 1182661.3.1764_17.peg. MetaNetX MNXR95452.
- ATP → 3,5-cyclic AMP(1-) + Diphosphate in the cytosol. Adenylate Cyclase (EC 4.6.1.1), encoded by (A1SG_RS01020 or WP_000281696.1 or A1SG_RS18515) or (WP_000281696.1 or A1SG_RS18515 or A1SG_RS01020). Rhea 15392; KEGG R00089; MetaNetX MNXR95444.
- 3,5-cyclic AMP(1-) + H2O → AMP + H+ in the cytosol. 3, 5-Cyclic-Nucleotide Phosphodiesterase (EC 3.1.4.17, 3.1.4.53), encoded by A1SG_RS01115. Rhea 25280; KEGG R00191; MetaNetX MNXR95886.
- ADPribose + H2O → AMP + 2 H+ + alpha-D-Ribose 5-phosphate in the cytosol. ADPribose Diphosphatase (EC 3.6.1.13), encoded by WP_000917117.1 or A1SG_RS01105. MetaNetX MNXR95480.
- AMP + H2O → Adenine + alpha-D-Ribose 5-phosphate in the cytosol. AMP nucleosidase (EC 3.2.2.4), encoded by A1SG_RS06340 or WP_001060231.1. MetaNetX MNXR68363.
- Adenine + H2O + H+ → Hypoxanthine + Ammonium in the cytosol. adenine deaminase (EC 3.5.4.2), encoded by A1SG_RS19200 or WP_001065715.1. Rhea 23691; KEGG R01244; MetaNetX MNXR95443.
- H2O + Hypoxanthine + NAD+ → H+ + NADH + Xanthine in the cytosol. hypoxanthine dehydrogenase (EC 1.17.1.4), encoded by A1SG_RS14180 or A1SG_RS02105 or A1SG_RS02100 or A1SG_RS02095. Rhea 24673; KEGG R01768; MetaNetX MNXR100747.
- phosphate + xanthosine ⇌ alpha-D-Ribose 1-phosphate + Xanthine in the cytosol. Purine-Nucleoside Phosphorylase (Xanthosine) (EC 2.4.2.-, 2.4.2.1), encoded by A1SG_RS15765 or WP_000224877.1. Rhea 27641; KEGG R02297; MetaNetX MNXR103349.
- Adenosine + phosphate ⇌ Adenine + alpha-D-Ribose 1-phosphate in the cytosol. Purine-Nucleoside Phosphorylase (Adenosine) (EC 2.4.2.1), encoded by A1SG_RS15765 or WP_000224877.1. Rhea 27645; KEGG R01561; MetaNetX MNXR103343.
- P(1),P(4)-bis(5-adenosyl) tetraphosphate(4-) + H2O → 2 ADP + 2 H+ in the cytosol. Ap4A hydrolase (EC 3.6.1.41), encoded by A1SG_RS15420. MetaNetX MNXR734.
- H2O + adenosine 3,5-bismonophosphate(4-) → AMP + phosphate in the cytosol. 3, 5-Bisphosphate Nucleotidase (EC 3.1.3.7, 3.1.3.97), encoded by A1SG_RS16475. Rhea 10043; KEGG R00188; MetaNetX MNXR96321.
- 3,5-Cyclic nucleotide + H2O ⇌ Nucleoside 5-phosphate in the cytosol. 3,5-Cyclic-nucleotide 5-nucleotidohydrolase, encoded by A1SG_RS01115.
- ATP + Cytidine → ADP + CMP + H+ in the cytosol. ATPcytidine 5-Phosphotransferase (EC 2.7.1.213, 2.7.1.48), encoded by A1SG_RS05870 or WP_001295424.1 or (A1SG_RS02475 or WP_000808352.1). Rhea 24677; KEGG R00513; MetaNetX MNXR97041.
- Cytidine + GTP → CMP + GDP + H+ in the cytosol. cytidine kinase (GTP) (EC 2.7.1.213, 2.7.1.48), encoded by A1SG_RS05870 or WP_001295424.1 or (WP_000808352.1 or A1SG_RS02475). Rhea 28165; KEGG R00517; MetaNetX MNXR97042.
- ATP + CMP ⇌ ADP + CDP in the cytosol. Cytidylate Kinase (CMP) (EC 2.7.4.14, 2.7.4.25), encoded by A1SG_RS11025 or WP_000125016.1. Rhea 11603; KEGG R00512; MetaNetX MNXR97047.
- AMP + CTP ⇌ ADP + CDP in the cytosol. adenylate kinase (CTP), encoded by 1182661.3.1764_17.peg.
- ATP + CDP ⇌ ADP + CTP in the cytosol. Nucleoside-Diphosphate Kinase (ATP:CDP) (EC 2.7.4.6), encoded by A1SG_RS03705 or WP_000963837.1. Rhea 25240; KEGG R00570; MetaNetX MNXR101936.
- CTP + H2O + H+ → Ammonium + UTP in the cytosol. dCTP deaminase (EC 3.5.4.13), encoded by WP_001234777.1 or A1SG_RS05875. MetaNetX MNXR82167.
- ATP + Ammonium + UTP → ADP + CTP + 2 H+ + phosphate in the cytosol. CTP Synthase (NH3) (EC 6.3.4.2), encoded by A1SG_RS02580 or (WP_000207680.1 or A1SG_RS00465). Rhea 16600; KEGG R00571; MetaNetX MNXR96944.
- CTP + Reduced thioredoxin → dCTP + H2O + Oxidized thioredoxin in the cytosol. ribonucleoside-triphosphate reductase (CTP) (EC 1.17.4.2), encoded by A1SG_RS16355. KEGG R02022; MetaNetX MNXR104076.
- AMP + dCTP ⇌ ADP + dCDP in the cytosol. adenylate kinase (dCTP), encoded by 1182661.3.1764_17.peg.
- ATP + dCMP ⇌ ADP + dCDP in the cytosol. Cytidylate Kinase (dCMP) (EC 2.7.4.13, 2.7.4.14, 2.7.4.25), encoded by WP_000125016.1 or A1SG_RS11025. Rhea 25097; KEGG R01665; MetaNetX MNXR97053.
- ATP + dCDP ⇌ ADP + dCTP in the cytosol. Nucleoside-Diphosphate Kinase (ATP:dCDP) (EC 2.7.4.6), encoded by A1SG_RS03705 or WP_000963837.1. Rhea 27681; KEGG R02326; MetaNetX MNXR101939.
- dCTP + H2O + H+ → dUTP + Ammonium in the cytosol. dCTP deaminase (EC 3.5.4.13), encoded by A1SG_RS05875 or WP_001234777.1. Rhea 22683; KEGG R02325; MetaNetX MNXR97201.
- AMP + dUTP ⇌ ADP + dUDP in the cytosol. adenylate kinase (dUTP), encoded by 1182661.3.1764_17.peg.
- ATP + dUDP ⇌ ADP + dUTP in the cytosol. Nucleoside-Diphosphate Kinase (ATP:dUDP) (EC 2.7.4.6), encoded by A1SG_RS03705 or WP_000963837.1. Rhea 28585; KEGG R02331; MetaNetX MNXR101938.
- ATP + dUMP ⇌ ADP + dUDP in the cytosol. ATP:dUMP Phosphotransferase (EC 3.2.1.18), encoded by WP_001295237.1 or A1SG_RS19335 or A1SG_RS17080. MetaNetX MNXR70065.
- Cytidine + UTP → CMP + H+ + UDP in the cytosol. UTPcytidine 5-phosphotransferase (EC 2.7.1.48), encoded by A1SG_RS05870 or WP_001295424.1 or (A1SG_RS02475 or WP_000808352.1). MetaNetX MNXR73672.
- ATP + UDP ⇌ ADP + UTP in the cytosol. Nucleoside-Diphosphate Kinase (ATP:UDP) (EC 2.7.4.6), encoded by 1182661.3.3762_16.peg. Rhea 25101; KEGG R00156; MetaNetX MNXR101935.
- Reduced thioredoxin + UTP → dUTP + H2O + Oxidized thioredoxin in the cytosol. ribonucleoside-triphosphate reductase (UTP) (EC 1.17.4.2), encoded by A1SG_RS16355. KEGG R02023; MetaNetX MNXR104079.
- AMP + UTP ⇌ ADP + UDP in the cytosol. Uridine triphosphate:AMP phosphotransferase (EC 2.7.4.10), encoded by 1182661.3.1764_17.peg. MetaNetX MNXR73615.
- CDP + Reduced thioredoxin → dCDP + H2O + Oxidized thioredoxin in the cytosol. Ribonucleoside-Diphosphate Reductase (CDP) (EC 1.17.4.1), encoded by A1SG_RS05050 or (A1SG_RS03090 and A1SG_RS03100 and A1SG_RS03095) or A1SG_RS05055. KEGG R02024; MetaNetX MNXR104064.
- ATP + dGMP ⇌ ADP + dGDP in the cytosol. Deoxyguanylate Kinase (dGMP:ATP) (EC 2.7.4.12, 2.7.4.13, 2.7.4.8), encoded by (WP_001295237.1 or A1SG_RS17080 or A1SG_RS19335) or (A1SG_RS17080 or A1SG_RS19335 or WP_001295237.1). Rhea 12700; KEGG R02090; MetaNetX MNXR97320.
- AMP + dGTP ⇌ ADP + dGDP in the cytosol. adenylate kinase (dGTP), encoded by 1182661.3.1764_17.peg.
- ATP + dGDP ⇌ ADP + dGTP in the cytosol. Nucleoside-Diphosphate Kinase (ATP:dGDP) (EC 2.7.4.6), encoded by A1SG_RS03705 or WP_000963837.1. Rhea 27693; KEGG R01857; MetaNetX MNXR96118.
- dGTP + H2O → Deoxyguanosine + triphosphate(5-) in the cytosol. Nucleoside triphosphate tripolyhydrolase (EC 3.1.5.1), encoded by WP_000057068.1. MetaNetX MNXR69563.
- AMP + triphosphate(5-) ⇌ ADP + Diphosphate in the cytosol. adenylate kinase (Inorganic triphosphate) (EC 2.7.4.3), encoded by A1SG_RS13250 or WP_001220233.1. MetaNetX MNXR480.
- ATP + Deoxyuridine → ADP + dUMP + H+ in the cytosol. Deoxyuridine Kinase (ATP:Deoxyuridine) (EC 2.7.1.145, 2.7.1.21), encoded by (A1SG_RS09590 or WP_000068076.1) or WP_001173673.1. Rhea 28209; KEGG R02099; MetaNetX MNXR97817.
- dUMP + 5,10-Methylenetetrahydrofolate → 7,8-Dihydrofolate + dTMP in the cytosol. Thymidylate Synthase (EC 2.1.1.45), encoded by 1182661.3.4048_20.peg. KEGG R02101; MetaNetX MNXR104889.
- ATP + dTMP → ADP + dTDP in the cytosol. DTMP Kinase (EC 2.7.4.12, 2.7.4.13, 2.7.4.9), encoded by WP_001257002.1 or A1SG_RS10200. Rhea 13520; KEGG R02094; MetaNetX MNXR97804.
- AMP + dTTP ⇌ ADP + dTDP in the cytosol. adenylate kinase (dTTP), encoded by 1182661.3.1764_17.peg.
- ATP + dTDP ⇌ ADP + dTTP in the cytosol. Nucleoside-Diphosphate Kinase (ATP:dTDP) (EC 2.7.4.6), encoded by A1SG_RS03705 or WP_000963837.1. Rhea 27685; KEGG R02093; MetaNetX MNXR101937.
- Deoxyuridine + phosphate ⇌ 2-Deoxy-D-ribose 1-phosphate + uracil in the cytosol. Deoxyuridine Phosphorylase (EC 2.4.2.1, 2.4.2.2, 2.4.2.3, 2.4.2.4), encoded by A1SG_RS15765 or WP_000224877.1. Rhea 22827; KEGG R02484; MetaNetX MNXR97818.
- Guanosine 3-diphosphate 5-triphosphate + H2O → H+ + phosphate + Guanosine 3,5-bis(diphosphate) in the cytosol. guanosine-5-triphosphate,3-diphosphate diphosphatase (EC 3.6.1.40), encoded by A1SG_RS18655 or WP_001309088.1. MetaNetX MNXR69191.
- H2O + Guanosine 3,5-bis(diphosphate) → GDP + Diphosphate in the cytosol. guanosine-3,5-bis(diphosphate) 3-diphosphatase (EC 3.1.7.2), encoded by A1SG_RS02570 or A1SG_RS19325. MetaNetX MNXR69771.
- H2O + Inosine → Hypoxanthine + D-ribose in the cytosol. Inosine hydrolase (EC 3.2.2.8), encoded by A1SG_RS15515 or A1SG_RS05410. MetaNetX MNXR69281.
- ATP + GDP ⇌ ADP + GTP in the cytosol. Nucleoside-Diphosphate Kinase (ATP:GDP) (EC 2.7.4.6), encoded by A1SG_RS03705 or WP_000963837.1. Rhea 27689; KEGG R00330; MetaNetX MNXR96119.
- ATP + dIDP ⇌ ADP + dITP(4-) in the cytosol. Nucleoside-Diphosphate Kinase (ATP:DIDP) (EC 2.7.4.6), encoded by WP_000963837.1. Rhea 30942; KEGG R03530; MetaNetX MNXR101934.
- ATP + Nucleoside phosphate ⇌ ADP + Nucleoside diphosphate in the cytosol. ATP:nucleoside-phosphate phosphotransferase, encoded by A1SG_RS17080 or A1SG_RS19335 or WP_001295237.1.
- dAMP(2-) + H2O → 2-deoxyadenosine + phosphate in the cytosol. 5-Nucleotidase (dAMP) (EC 3.1.3.5, 3.1.3.89), encoded by A1SG_RS17845 or A1SG_RS13220. Rhea 29374; KEGG R02088; MetaNetX MNXR102036.
- 2-deoxyadenosine + H2O + H+ → Deoxyinosine + Ammonium in the cytosol. Deoxyadenosine Deaminase (EC 3.5.4.4), encoded by WP_000567490.1 or A1SG_RS08075. Rhea 28193; KEGG R02556; MetaNetX MNXR97076.
- AMP + H2O → Adenosine + phosphate in the cytosol. 5-Nucleotidase (AMP) (EC 3.1.3.5), encoded by A1SG_RS17845 or A1SG_RS13220. Rhea 29378; KEGG R00183; MetaNetX MNXR102037.
- Adenosine + ATP → ADP + AMP + H+ in the cytosol. Adenosine Kinase (EC 2.7.1.20, 2.7.1.74), encoded by WP_001269513.1 or A1SG_RS15165. Rhea 20827; KEGG R00185; MetaNetX MNXR95456.
- dGMP + H2O → Deoxyguanosine + phosphate in the cytosol. 5-Nucleotidase (dGMP) (EC 3.1.3.5, 3.1.3.89), encoded by A1SG_RS17845 or A1SG_RS13220. Rhea 29382; KEGG R01968; MetaNetX MNXR102038.
- 3,5-cyclic GMP(1-) + H2O → GMP + H+ in the cytosol. 3, 5-Cyclic-Nucleotide Phosphodiesterase (EC 3.1.4.17, 3.1.4.35), encoded by A1SG_RS01115. Rhea 16960; KEGG R01234; MetaNetX MNXR100078.
- ATP + GMP ⇌ ADP + GDP in the cytosol. Guanylate Kinase (GMP:ATP) (EC 2.7.4.8), encoded by (WP_001295237.1 or A1SG_RS17080 or A1SG_RS19335) or (WP_001295237.1 or A1SG_RS19335 or A1SG_RS17080). Rhea 20783; KEGG R00332; MetaNetX MNXR100144.
- dATP + GMP ⇌ dADP + GDP in the cytosol. guanylate kinase (GMPdATP) (EC 2.7.4.8), encoded by WP_001295237.1 or A1SG_RS17080 or A1SG_RS19335. MetaNetX MNXR69139.
- AMP + dATP ⇌ ADP + dADP in the cytosol. adenylate kinase (dATP), encoded by 1182661.3.1764_17.peg.
- ATP + dADP ⇌ ADP + dATP in the cytosol. Nucleoside-Diphosphate Kinase (ATP:dADP) (EC 2.7.4.6), encoded by A1SG_RS03705 or WP_000963837.1. Rhea 27677; KEGG R01137; MetaNetX MNXR101940.
- ATP + dAMP(2-) ⇌ ADP + dADP in the cytosol. ATP:AMP Phosphotransferase Ec:2.7.4.11, encoded by WP_001220233.1 or A1SG_RS13250. MetaNetX MNXR68634.
- GMP + 2 H+ + NADPH → IMP + NADP+ + Ammonium in the cytosol. GMP Reductase (EC 1.7.1.7), encoded by 1182661.3.1358.peg. Rhea 17188; KEGG R01134; MetaNetX MNXR100382.
- L-aspartate + GTP + IMP → N6-(1,2-Dicarboxyethyl)-AMP + GDP + 2 H+ + phosphate in the cytosol. Adenylosuccinate Synthase (EC 6.3.4.4), encoded by 1182661.3.1030.peg. Rhea 15756; KEGG R01135; MetaNetX MNXR95495.
- H2O + IMP + NAD+ → H+ + NADH + Xanthosine 5-phosphate in the cytosol. IMP Dehydrogenase (EC 1.1.1.205), encoded by 1182661.3.3747_19.peg. Rhea 11711; KEGG R01130; MetaNetX MNXR100830.
- ATP + L-glutamine + H2O + Xanthosine 5-phosphate → AMP + L-glutamate + GMP + 2 H+ + Diphosphate in the cytosol. GMP Synthase (EC 6.3.5.2), encoded by 1182661.3.3748_17.peg. Rhea 11683; KEGG R01231; MetaNetX MNXR100384.
- GMP + H2O → Guanosine + phosphate in the cytosol. 5-Nucleotidase (GMP) (EC 3.1.3.5), encoded by A1SG_RS13220 or A1SG_RS17845. Rhea 27717; KEGG R01227; MetaNetX MNXR100381.
- Guanosine + H2O → Guanine + D-ribose in the cytosol. Guanosine ribohydrolase (EC 3.2.2.1), encoded by A1SG_RS05410 or A1SG_RS15515. MetaNetX MNXR69180.
- ATP + Guanosine → ADP + GMP + H+ in the cytosol. guanosine kinase (EC 2.7.1.73), encoded by A1SG_RS13235. MetaNetX MNXR2817.
- Guanosine + H2O + H+ ⇌ Ammonium + xanthosine in the cytosol. Guanosine Aminohydrolase (EC 3.5.4.15), encoded by A1SG_RS06050. KEGG R02145; MetaNetX MNXR105466.
- H2O + xanthosine → D-ribose + Xanthine in the cytosol. Xanthosine hydrolase (EC 3.2.2.8), encoded by A1SG_RS05410 or A1SG_RS15515. MetaNetX MNXR70077.
- H2O + Xanthosine 5-phosphate → phosphate + xanthosine in the cytosol. 5-Nucleotidase (XMP) (EC 3.1.3.5), encoded by A1SG_RS13220 or A1SG_RS17845. Rhea 28533; KEGG R02719; MetaNetX MNXR102029.
- ADP + Reduced thioredoxin → dADP + H2O + Oxidized thioredoxin in the cytosol. Ribonucleoside-Diphosphate Reductase (ADP) (EC 1.17.4.1), encoded by A1SG_RS05050 or (A1SG_RS03100 and A1SG_RS03090 and A1SG_RS03095) or A1SG_RS05055. KEGG R02017; MetaNetX MNXR104060.
- GDP + Reduced thioredoxin → dGDP + H2O + Oxidized thioredoxin in the cytosol. Ribonucleoside-Diphosphate Reductase (GDP) (EC 1.17.4.1), encoded by A1SG_RS05050 or (A1SG_RS03100 and A1SG_RS03090 and A1SG_RS03095) or A1SG_RS05055. KEGG R02019; MetaNetX MNXR104062.
- Reduced thioredoxin + UDP → dUDP + H2O + Oxidized thioredoxin in the cytosol. Ribonucleoside-Diphosphate Reductase (UDP) (EC 1.17.4.1), encoded by A1SG_RS05050 or (A1SG_RS03095 and A1SG_RS03100 and A1SG_RS03090) or A1SG_RS05055. KEGG R02018; MetaNetX MNXR104066.
- ATP + Reduced thioredoxin → dATP + H2O + Oxidized thioredoxin in the cytosol. ribonucleoside-triphosphate reductase (ATP) (EC 1.17.4.2), encoded by A1SG_RS16355. KEGG R02014; MetaNetX MNXR104070.
- GTP + Reduced thioredoxin → dGTP + H2O + Oxidized thioredoxin in the cytosol. ribonucleoside-triphosphate reductase (GTP) (EC 1.17.4.2), encoded by A1SG_RS16355. KEGG R02020; MetaNetX MNXR104073.
- ATP + H+ + sulfate → 5-adenylyl sulfate(2-) + Diphosphate in the cytosol. Sulfate Adenylyltransferase (EC 2.7.7.4), encoded by 1182661.3.3969_9.peg or 1182661.3.3970_10.peg. KEGG R00529; MetaNetX MNXR104240.
- 5-adenylyl sulfate(2-) + ATP → ADP + H+ + Phosphoadenosine phosphosulfate in the cytosol. Adenylyl-Sulfate Kinase (EC 2.7.1.25), encoded by 1182661.3.3968.peg. Rhea 24155; KEGG R00509; MetaNetX MNXR95159.
- ATP + Thymidine → ADP + dTMP + H+ in the cytosol. Thymidine Kinase (ATP:Thymidine) (EC 2.7.1.145, 2.7.1.21), encoded by (WP_000068076.1 or A1SG_RS09590) or WP_001173673.1. KEGG R01567; MetaNetX MNXR104885.
- ATP + UMP ⇌ ADP + UDP in the cytosol. UMP Kinase (EC 2.7.4.14, 2.7.4.22, 2.7.4.4), encoded by (WP_001220233.1 or A1SG_RS13250) or (A1SG_RS17080 or A1SG_RS19335 or WP_001295237.1). KEGG R00158; MetaNetX MNXR105118.
- Cytidine + ITP(3-) → CMP + H+ + IDP(3-) in the cytosol. ITPcytidine 5-phosphotransferase (EC 2.7.4.14), encoded by (A1SG_RS11025 or WP_000125016.1) or (A1SG_RS02475 or WP_000808352.1). MetaNetX MNXR73711.
- ATP + IDP(3-) ⇌ ADP + ITP(3-) in the cytosol. Nucleoside-Diphosphate Kinase (ATP:IDP) (EC 2.7.4.6), encoded by A1SG_RS03705 or WP_000963837.1. Rhea 30350; KEGG R00722; MetaNetX MNXR101941.

Subsystem: Nucleotide interconversion